Exchange and demand reactions in Prevotella melaninogenica
Subsystem of 28132.5 (emmamglass/PATHGENN), a genome-scale metabolic model of Prevotella melaninogenica. It holds 41 reactions.

Boundary reactions, extracellular, both ways: L-Leucine; L-Tyrosine; H2O; Cl-; Pyridoxol; Mg; Co2+; Nicotinamide; K+; Phosphate; Folate; L-Tryptophan; L-Cysteine; L-Arginine; L-Histidine; L-Proline; L-Threonine; L-Isoleucine; L-Methionine; PAN; Fe2+; L-Alanine; Na+; BIOT; L-Valine; Mn2+; L-Glutamate; L-Lysine; Ca2+; Riboflavin; L-Asparagine; L-Aspartate; L-Glutamine; Glycine; L-Phenylalanine; L-Serine; D-Glucose.

Boundary reactions, cytosol, both ways: H2CO3; Oxaloacetate; N2.

Boundary reactions, cytosol, leaves the system: Biomass.